starch degradation I in Enterococcus faecalis
Subsystem of KB1 (AGStecher/OMM12-Resource), a genome-scale metabolic model of Enterococcus faecalis. It holds 13 reactions and 4 genes.

1. sucrose glucohydrolase (rxn00575_c0), EC 3.2.1.26, 3.2.1.48
   H2O + Sucrose → D-Glucose + D-Fructose  (cytosol)
   Genes: QQR12050_1 or QQR13404_1

2. Maltodextrin glucosidase (maltotriose) (rxn05746_c0), EC 3.2.1.20
   H2O + Amylotriose → Maltose + D-Glucose  (cytosol)
   Genes: QQR12050_1

3. maltose glucohydrolase (rxn00022_c0), EC 3.2.1.20
   H2O + Maltose → 2 D-Glucose  (cytosol)
   Genes: QQR12050_1

4. Maltodextrin glucosidase (dextrin) (rxn09989_c0), EC 3.2.1.20
   5 H2O + Dextrin → 6 D-Glucose  (cytosol)
   Genes: QQR12050_1

5. maltose glucohydrolase (rxn15010_c0), EC 3.2.1.20
   H2O + alpha-Maltose → 2 ALPHA-D-GLUCOSE  (cytosol)
   Genes: QQR12050_1

6. maltose glucohydrolase (rxn15011_c0), EC 3.2.1.20
   H2O + beta-Maltose → 2 ALPHA-D-GLUCOSE  (cytosol)
   Genes: QQR12050_1

7. sucrose glucohydrolase (rxn15067_c0), EC 3.2.1.20
   H2O + Sucrose → beta-D-Glucose + D-Fructose  (cytosol)
   Genes: QQR12050_1

8. sucrose glucohydrolase (rxn15068_c0), EC 3.2.1.20
   H2O + Sucrose → D-Fructose + ALPHA-D-GLUCOSE  (cytosol)
   Genes: QQR12050_1

9. maltodextrin glucosidase (rxn90024_c0), EC 3.2.1.20
   3 H2O + Maltodextrin → 4 D-Glucose  (cytosol)
   Genes: QQR12050_1

10. alpha or beta glcosidase (acting on maltotridecaose) (rxn90034_c0), EC 3.2.1.1
   6 H2O + Maltotridecaose-e0 → D-Glucose + 6 Maltose  (extracellular space)
   Genes: QQR12051_1 or QQR12052_1

11. alpha or beta glcosidase (acting on maltooctaose) (rxn90035_c0), EC 3.2.1.1
   3 H2O + Maltooctaose-e0 → 4 Maltose  (extracellular space)
   Genes: QQR12051_1 or QQR12052_1

12. alpha or beta glcosidase (acting on maltohexose) (rxn90036_c0), EC 3.2.1.1
   2 H2O + Maltohexaose-e0 → 3 Maltose  (extracellular space)
   Genes: QQR12051_1 or QQR12052_1

13. alpha or beta glcosidase (acting on maltoundecaose) (rxn90037_c0), EC 3.2.1.1
   5 H2O + Maltoundecaose-e0 → D-Glucose + 5 Maltose  (extracellular space)
   Genes: QQR12051_1 or QQR12052_1